# Base excision repair - Escherichia coli O18:K1 PMV-1 (ExPEC)
KEGG pathway ecoi03410
Organism: Escherichia coli O18:K1 PMV-1 (ExPEC) (Prokaryotes > Bacteria > Enterobacteria > Escherichia)
Projected from a reference pathway through KEGG orthologs, so not all of it need apply to this organism.
Class: Genetic Information Processing > Replication and repair

[Genes]
* nth (ECOPMV1_01728): Endonuclease III [K10773; EC 3.2.2.-, 4.2.99.18]
* ung (ECOPMV1_02762): Uracil-DNA glycosylase [K03648; EC 3.2.2.27]
* mutY (ECOPMV1_03234): A/G-specific adenine glycosylase [K03575; EC 3.2.2.31]
* mutM (ECOPMV1_03969): Formamidopyrimidine-DNA glycosylase [K10563; EC 3.2.2.23, 4.2.99.18]
* nei (ECOPMV1_00720): DNA glycosylase/AP lyase Nei [K05522; EC 3.2.2.-, 4.2.99.18]
* alkA (ECOPMV1_02226): DNA-3-methyladenine glycosylase 2 [K01247; EC 3.2.2.21]
* tag (ECOPMV1_03887): DNA-3-methyladenine glycosylase 1 [K01246; EC 3.2.2.20]
* mug (ECOPMV1_03386): G/U mismatch-specific DNA glycosylase [K03649; EC 3.2.2.28]
* xthA (ECOPMV1_01847): Exodeoxyribonuclease III [K01142; EC 3.1.11.2]
* nfo (ECOPMV1_02320): Endonuclease 4 [K01151; EC 3.1.21.2]
* polA (ECOPMV1_04223): DNA polymerase I [K02335; EC 2.7.7.7]
* recJ (ECOPMV1_03164): Single-stranded-DNA-specific exonuclease recJ [K07462; EC 3.1.-.-]
* ligA (ECOPMV1_02614): DNA ligase [K01972; EC 6.5.1.2]
* ligB (ECOPMV1_03981): DNA ligase B [K01972; EC 6.5.1.2]
